iHsaEC21_CLEAN_with_HMPV_VBOF (MSBIDynamics/HMPV-Host-VBOF): arachidonate metabolites biosynthesis
Organism: an organism or community that the file does not name
6 reactions and 5 genes.
The model file names no subsystems; reactions are grouped by the subsystem or pathway that their identifiers have in BiGG, VMH, KEGG or MetaCyc, so a group may be only a fragment of its pathway.

- 15-dehydro-prostaglandin E2 + NAD(P)H + H+ ⇌ (5Z)-(15S)-11-alpha-hydroxy-9,15-dioxoprostanoate + NAD(P)+ in the CCO-CYTOSOL. 15-OXOPROSTAGLANDIN-13-REDUCTASE-RXN (EC 1.3.1.48), encoded by PTGR2 [HS06681] or PTGR1 [HS02959]. Rhea 11919, 11915; KEGG R04557.
- oxygen + a reduced [NADPH-hemoprotein reductase] ⇌ 11,12-epoxyarachidonate + an oxidized [NADPH-hemoprotein reductase] + H2O in the CCO-CYTOSOL. RXN-19057 (EC 1.14.14.-), encoded by CYP2J2 [HS05902].
- oxygen + a reduced [NADPH-hemoprotein reductase] ⇌ 14,15-epoxyarachidonate + an oxidized [NADPH-hemoprotein reductase] + H2O in the CCO-CYTOSOL. RXN-19058 (EC 1.14.14.-), encoded by CYP2J2 [HS05902].
- oxygen + a reduced [NADPH-hemoprotein reductase] ⇌ 5,6-epoxyarachidonate + an oxidized [NADPH-hemoprotein reductase] + H2O in the CCO-CYTOSOL. RXN-19055 (EC 1.14.14.-), encoded by CYP2J2 [HS05902].
- oxygen + a reduced [NADPH-hemoprotein reductase] ⇌ 8,9-epoxyarachidonate + an oxidized [NADPH-hemoprotein reductase] + H2O in the CCO-CYTOSOL. RXN-19056 (EC 1.14.14.-), encoded by CYP2J2 [HS05902].
- leukotriene-C4 + H2O ⇌ leukotriene-D4 + glutamate in the CCO-CYTOSOL. RXN-12825 (EC 3.4.19.14), encoded by GGT1 [HS01957] or GGT5 [HS01949]. Rhea 31566; KEGG R09875.